Achromobacter xylosoxidans GCA_036527295.1 (cristalzucsd/Achromobacter_xylosoxidans): Intracellular demand
Organism: Achromobacter xylosoxidans
6 reactions.
The model file names no subsystems; reactions are grouped by the subsystem or pathway that their identifiers have in BiGG, VMH, KEGG or MetaCyc, so a group may be only a fragment of its pathway.

Boundary reactions, cytoplasm, leaves the system: S-Adenosyl-4-methylthio-2-oxobutanoate; 5'-deoxyribose; Oxamate; Aminoacetaldehyde; P-Cresol; (2R,4S)-2-methyl-2,3,3,4-tetrahydroxytetrahydrofuran.